A KEGG organism pathway
Organism: Aggregatimonas sangjinii (Prokaryotes > Bacteria > Bacteroidota > Aggregatimonas) (part 4 of 7)
Derived from the reference map by orthology, which does not show that the pathway is active here.

[Reaction sequence 49]
Step 6: 2-Succinylbenzoyl-CoA <=> 1,4-Dihydroxy-2-naphthoyl-CoA. 2-Succinylbenzoyl-CoA <=> 1,4-Dihydroxy-2-naphthoyl-CoA + H2O (R07263, EC 4.1.3.36). Catalysed by naphthoate synthase: FGM00_08075.
Step 7: 1,4-Dihydroxy-2-naphthoyl-CoA <=> 1,4-Dihydroxy-2-naphthoate. 1,4-Dihydroxy-2-naphthoyl-CoA + H2O <=> 1,4-Dihydroxy-2-naphthoate + CoA (R07262, EC 3.1.2.28). Catalysed by 1,4-dihydroxy-2-naphthoyl-CoA hydrolase: FGM00_08750.
Step 8: 1,4-Dihydroxy-2-naphthoate + all-trans-Polyprenyl diphosphate <=> Demethylmenaquinol. all-trans-Polyprenyl diphosphate + 1,4-Dihydroxy-2-naphthoate <=> Demethylmenaquinol + Diphosphate + CO2 (R10757, EC 2.5.1.74). Catalysed by 1,4-dihydroxy-2-naphthoate polyprenyltransferase: menA (FGM00_08720).
Step 9: Demethylmenaquinol <=> Menaquinol. Demethylmenaquinol + S-Adenosyl-L-methionine <=> Menaquinol + S-Adenosyl-L-homocysteine (R09736, EC 2.1.1.163). Catalysed by demethylmenaquinone methyltransferase / 2-methoxy-6-polyprenyl-1,4-benzoquinol methylase: ubiE (FGM00_02765).

[Reaction sequence 50 (genes listed for only part of it)]
Step 1: Malonyl-[acyl-carrier protein] <=> Malonyl-[acp] methyl ester. Reaction R09543. No gene is listed for this step.
Step 2: Malonyl-[acp] methyl ester <=> 3-Ketoglutaryl-[acp] methyl ester. Malonyl-[acp] methyl ester + Malonyl-[acyl-carrier protein] <=> 3-Ketoglutaryl-[acp] methyl ester + CO2 + Acyl-carrier protein (R10115, EC 2.3.1.179, 2.3.1.41). Catalysed by 3-oxoacyl-[acyl-carrier-protein] synthase I: FGM00_07580, FGM00_15615, FGM00_15675, FGM00_15695; 3-oxoacyl-[acyl-carrier-protein] synthase II: FGM00_13175, fabF.
Step 3: 3-Ketoglutaryl-[acp] methyl ester <=> 3-Hydroxyglutaryl-[acp] methyl ester. 3-Ketoglutaryl-[acp] methyl ester + NADPH + H+ <=> 3-Hydroxyglutaryl-[acp] methyl ester + NADP+ (R10116, EC 1.1.1.100). Catalysed by 3-oxoacyl-[acyl-carrier protein] reductase: fabG, FGM00_07285, FGM00_07325, FGM00_07515, FGM00_12400, FGM00_13920.
Step 4: 3-Hydroxyglutaryl-[acp] methyl ester <=> Enoylglutaryl-[acp] methyl ester. 3-Hydroxyglutaryl-[acp] methyl ester <=> Enoylglutaryl-[acp] methyl ester + H2O (R10117, EC 4.2.1.59). Catalysed by 3-hydroxyacyl-[acyl-carrier-protein] dehydratase: FGM00_07585, FGM00_15720.
Step 5: Enoylglutaryl-[acp] methyl ester <=> Glutaryl-[acp] methyl ester. Enoylglutaryl-[acp] methyl ester + NADPH + H+ <=> Glutaryl-[acp] methyl ester + NADP+ (R10118, EC 1.3.1.10). Catalysed by enoyl-[acyl-carrier protein] reductase I: FGM00_09085.
Step 6: Glutaryl-[acp] methyl ester <=> 3-Ketopimeloyl-[acp] methyl ester. Glutaryl-[acp] methyl ester + Malonyl-[acyl-carrier protein] <=> 3-Ketopimeloyl-[acp] methyl ester + CO2 + Acyl-carrier protein (R10119, EC 2.3.1.179, 2.3.1.41). Catalysed by 3-oxoacyl-[acyl-carrier-protein] synthase I: FGM00_07580, FGM00_15615, FGM00_15675, FGM00_15695; 3-oxoacyl-[acyl-carrier-protein] synthase II: FGM00_13175, fabF.
Step 7: 3-Ketopimeloyl-[acp] methyl ester <=> 3-Hydroxypimeloyl-[acp] methyl ester. 3-Ketopimeloyl-[acp] methyl ester + NADPH + H+ <=> 3-Hydroxypimeloyl-[acp] methyl ester + NADP+ (R10120, EC 1.1.1.100). Catalysed by 3-oxoacyl-[acyl-carrier protein] reductase: fabG, FGM00_07285, FGM00_07325, FGM00_07515, FGM00_12400, FGM00_13920.
Step 8: 3-Hydroxypimeloyl-[acp] methyl ester <=> Enoylpimeloyl-[acp] methyl ester. 3-Hydroxypimeloyl-[acp] methyl ester <=> Enoylpimeloyl-[acp] methyl ester + H2O (R10121, EC 4.2.1.59). Catalysed by 3-hydroxyacyl-[acyl-carrier-protein] dehydratase: FGM00_07585, FGM00_15720.
Step 9: Enoylpimeloyl-[acp] methyl ester <=> Pimeloyl-[acyl-carrier protein] methyl ester. Enoylpimeloyl-[acp] methyl ester + NADPH + H+ <=> Pimeloyl-[acyl-carrier protein] methyl ester + NADP+ (R10122, EC 1.3.1.10). Catalysed by enoyl-[acyl-carrier protein] reductase I: FGM00_09085.
Step 10: Pimeloyl-[acyl-carrier protein] methyl ester <=> Pimeloyl-[acyl-carrier protein]. Reaction R09725. No gene is listed for this step.

[Reaction sequence 51 (genes listed for only part of it)]
Step 1: L-Leucine <=> 4-Methyl-2-oxopentanoate. L-Leucine + 2-Oxoglutarate <=> 4-Methyl-2-oxopentanoate + L-Glutamate (R01090, EC 2.6.1.42). Catalysed by branched-chain amino acid aminotransferase: FGM00_06190, FGM00_12200.
Step 2: 4-Methyl-2-oxopentanoate + Enzyme N6-(lipoyl)lysine => [Dihydrolipoyllysine-residue (2-methylpropanoyl)transferase] S-(3-methylbutanoyl)dihydrolipoyllysine. 4-Methyl-2-oxopentanoate + Thiamin diphosphate <=> 3-Methyl-1-hydroxybutyl-ThPP + CO2 (R07601, EC 1.2.4.4). Catalysed by 2-oxoisovalerate dehydrogenase E1 component: FGM00_07630. Then: 3-Methyl-1-hydroxybutyl-ThPP + Enzyme N6-(lipoyl)lysine <=> [Dihydrolipoyllysine-residue (2-methylpropanoyl)transferase] S-(3-methylbutanoyl)dihydrolipoyllysine + Thiamin diphosphate (R07602, EC 1.2.4.4). Catalysed by 2-oxoisovalerate dehydrogenase E1 component: FGM00_07630.
Step 3: [Dihydrolipoyllysine-residue (2-methylpropanoyl)transferase] S-(3-methylbutanoyl)dihydrolipoyllysine <=> 3-Methylbutanoyl-CoA + Enzyme N6-(dihydrolipoyl)lysine. Reaction R04097. No gene is listed for this step.
Step 4: Enzyme N6-(dihydrolipoyl)lysine <=> Enzyme N6-(lipoyl)lysine. Reaction R07618 (lpdA), as in step 6 of reaction sequence 3.
Step 5: From the product of step 3: 3-Methylbutanoyl-CoA <=> 3-Methylcrotonyl-CoA. 3-Methylbutanoyl-CoA + FAD <=> 3-Methylcrotonyl-CoA + FADH2 (R04095, EC 1.3.8.7). Catalysed by acyl-CoA dehydrogenase: FGM00_12435.
Step 6: 3-Methylcrotonyl-CoA <=> 3-Methylglutaconyl-CoA. ATP + 3-Methylcrotonyl-CoA + HCO3- <=> ADP + Orthophosphate + 3-Methylglutaconyl-CoA (R04138, EC 6.4.1.4). Catalysed by 3-methylcrotonyl-CoA carboxylase beta subunit: FGM00_08650.
Step 7: 3-Methylglutaconyl-CoA <=> (S)-3-Hydroxy-3-methylglutaryl-CoA. Reaction R02085. No gene is listed for this step.
Step 8: (S)-3-Hydroxy-3-methylglutaryl-CoA <=> Acetoacetate. (S)-3-Hydroxy-3-methylglutaryl-CoA <=> Acetyl-CoA + Acetoacetate (R01360, EC 4.1.3.4). Catalysed by hydroxymethylglutaryl-CoA lyase: FGM00_12015.

[Reaction sequence 52 (genes listed for only part of it)]
Step 1: L-Aspartate <=> 4-Phospho-L-aspartate. Reaction R00480 (FGM00_15275, thrA), as in step 1 of reaction sequence 9.
Step 2: 4-Phospho-L-aspartate <=> L-Aspartate 4-semialdehyde. Reaction R02291 (FGM00_18540), as in step 2 of reaction sequence 9.
Step 3: L-Aspartate 4-semialdehyde <=> L-Homoserine. Reaction R01773 (thrA), as in step 3 of reaction sequence 13. Alternatively: Reaction R01775 (thrA), as in step 3 of reaction sequence 13.
Step 4: L-Homoserine <=> O-Succinyl-L-homoserine. Reaction R01777. No gene is listed for this step.
Step 5: O-Succinyl-L-homoserine <=> L-Cystathionine. Reaction R03260. No gene is listed for this step.
Step 6: From the product of step 3: L-Homoserine <=> O-Phospho-L-homoserine. Reaction R01771 (FGM00_04525), as in step 4 of reaction sequence 13.
Step 7: O-Phospho-L-homoserine <=> L-Cystathionine. Reaction R13363. No gene is listed for this step.
Step 8: L-Cystathionine <=> L-Homocysteine. L-Cystathionine + H2O <=> L-Homocysteine + Ammonia + Pyruvate (R01286, EC 4.4.1.13). Catalysed by cysteine-S-conjugate beta-lyase: FGM00_06405, FGM00_19070.
Step 9: L-Homocysteine <=> L-Methionine. 5-Methyltetrahydrofolate + L-Homocysteine <=> Tetrahydrofolate + L-Methionine (R00946, EC 2.1.1.13). Catalysed by 5-methyltetrahydrofolate--homocysteine methyltransferase: FGM00_02305, FGM00_02310.

[Reaction sequence 53 (genes listed for only part of it)]
Step 1: L-Glutamyl-tRNA(Glu) <=> (S)-4-Amino-5-oxopentanoate. Reaction R04109 (hemA), as in step 2 of reaction sequence 8.
Step 2: (S)-4-Amino-5-oxopentanoate <=> 5-Aminolevulinate. Reaction R02272 (hemL), as in step 3 of reaction sequence 8.
Step 3: 5-Aminolevulinate <=> Porphobilinogen. Reaction R00036 (hemB), as in step 4 of reaction sequence 8.
Step 4: Porphobilinogen <=> Hydroxymethylbilane. Reaction R00084 (hemC), as in step 5 of reaction sequence 8.
Step 5: Hydroxymethylbilane <=> Uroporphyrinogen III. Reaction R03165 (FGM00_00060), as in step 6 of reaction sequence 8.
Step 6: Uroporphyrinogen III <=> Precorrin 2. 2 S-Adenosyl-L-methionine + Uroporphyrinogen III <=> 2 S-Adenosyl-L-homocysteine + Precorrin 2 (R03194, EC 2.1.1.107). Catalysed by uroporphyrin-III C-methyltransferase: cobA (FGM00_02165), cobA (FGM00_16950).
Step 7: Precorrin 2 <=> Sirohydrochlorin. Precorrin 2 + NAD+ <=> Sirohydrochlorin + NADH + H+ (R03947, EC 1.3.1.76). Catalysed by precorrin-2 dehydrogenase: FGM00_02170, FGM00_16925.
Step 8: Sirohydrochlorin <=> Siroheme. Reaction R02864. No gene is listed for this step.

[Reaction sequence 54 (genes listed for only part of it)]
Step 1: L-Tryptophan <=> L-Formylkynurenine. L-Tryptophan + Oxygen <=> L-Formylkynurenine (R00678, EC 1.13.11.11). Catalysed by tryptophan 2,3-dioxygenase: FGM00_19140.
Step 2: L-Formylkynurenine <=> L-Kynurenine. Reaction R01959. No gene is listed for this step.
Step 3: L-Kynurenine <=> 3-Hydroxy-L-kynurenine. L-Kynurenine + Oxygen + NADPH + H+ <=> 3-Hydroxy-L-kynurenine + NADP+ + H2O (R01960, EC 1.14.13.9). Catalysed by kynurenine 3-monooxygenase: FGM00_03095.
Step 4: 3-Hydroxy-L-kynurenine <=> 3-Hydroxyanthranilate. 3-Hydroxy-L-kynurenine + H2O <=> 3-Hydroxyanthranilate + L-Alanine (R02668, EC 3.7.1.3). Catalysed by kynureninase: kynU (FGM00_03070).
Step 5: 3-Hydroxyanthranilate <=> 2-Amino-3-carboxymuconate semialdehyde. 3-Hydroxyanthranilate + Oxygen <=> 2-Amino-3-carboxymuconate semialdehyde (R02665, EC 1.13.11.6). Catalysed by 3-hydroxyanthranilate 3,4-dioxygenase: FGM00_18920.
Step 6: 2-Amino-3-carboxymuconate semialdehyde <=> Quinolinate. Quinolinate + H2O <=> 2-Amino-3-carboxymuconate semialdehyde (R04293). Non-enzymatic.
Step 7: Quinolinate <=> Nicotinate D-ribonucleotide. Nicotinate D-ribonucleotide + Diphosphate + CO2 <=> Quinolinate + 5-Phospho-alpha-D-ribose 1-diphosphate (R03348, EC 2.4.2.19). Catalysed by nicotinate-nucleotide pyrophosphorylase (carboxylating): nadC (FGM00_09390).
Step 8: Nicotinate D-ribonucleotide <=> Deamino-NAD+. ATP + Nicotinate D-ribonucleotide <=> Diphosphate + Deamino-NAD+ (R03005, EC 2.7.7.18). Catalysed by nicotinate-nucleotide adenylyltransferase: FGM00_16435.
Step 9: Deamino-NAD+ <=> NAD+. ATP + Deamino-NAD+ + Ammonia <=> AMP + Diphosphate + NAD+ (R00189, EC 6.3.1.5). Catalysed by NAD+ synthase: nadE (FGM00_02465).

[Reaction sequence 55]
Step 1: L-Glutamine <=> Carbamoyl phosphate. 2 ATP + L-Glutamine + HCO3- + H2O <=> 2 ADP + Orthophosphate + L-Glutamate + Carbamoyl phosphate (R00575, EC 6.3.5.5). Catalysed by carbamoyl-phosphate synthase large subunit: carB (FGM00_09605); carbamoyl-phosphate synthase small subunit: carA (FGM00_13320).
Step 2: Carbamoyl phosphate <=> N-Carbamoyl-L-aspartate. Carbamoyl phosphate + L-Aspartate <=> Orthophosphate + N-Carbamoyl-L-aspartate (R01397, EC 2.1.3.2). Catalysed by aspartate carbamoyltransferase catalytic subunit: FGM00_04380.
Step 3: N-Carbamoyl-L-aspartate <=> (S)-Dihydroorotate. (S)-Dihydroorotate + H2O <=> N-Carbamoyl-L-aspartate (R01993, EC 3.5.2.3). Catalysed by dihydroorotase: FGM00_00080, FGM00_04280, FGM00_08430.
Step 4: (S)-Dihydroorotate <=> Orotate. (S)-Dihydroorotate + Quinone <=> Orotate + Hydroquinone (R01868, EC 1.3.5.2). Catalysed by dihydroorotate dehydrogenase: FGM00_12030.
Step 5: Orotate + 5-Phospho-alpha-D-ribose 1-diphosphate <=> Orotidine 5'-phosphate. Orotidine 5'-phosphate + Diphosphate <=> Orotate + 5-Phospho-alpha-D-ribose 1-diphosphate (R01870, EC 2.4.2.10). Catalysed by orotate phosphoribosyltransferase: FGM00_03305.
Step 6: Orotidine 5'-phosphate <=> UMP. Orotidine 5'-phosphate <=> UMP + CO2 (R00965, EC 4.1.1.23). Catalysed by orotidine-5'-phosphate decarboxylase: pyrF (FGM00_12320).

[Reaction sequence 56 (genes listed for only part of it)]
Step 1: L-Glutamate <=> N-Acetyl-L-glutamate. Reaction R00259. No gene is listed for this step.
Step 2: N-Acetyl-L-glutamate <=> N-Acetyl-L-glutamate 5-phosphate. ATP + N-Acetyl-L-glutamate <=> ADP + N-Acetyl-L-glutamate 5-phosphate (R02649, EC 2.7.2.8). Catalysed by acetylglutamate kinase: argB (FGM00_00470).
Step 3: N-Acetyl-L-glutamate 5-phosphate <=> N-Acetyl-L-glutamate 5-semialdehyde. N-Acetyl-L-glutamate 5-semialdehyde + Orthophosphate + NADP+ <=> N-Acetyl-L-glutamate 5-phosphate + NADPH + H+ (R03443, EC 1.2.1.38). Catalysed by N-acetyl-gamma-glutamyl-phosphate reductase: FGM00_00500.
Step 4: N-Acetyl-L-glutamate 5-semialdehyde <=> N-Acetylornithine. N-Acetylornithine + 2-Oxoglutarate <=> N-Acetyl-L-glutamate 5-semialdehyde + L-Glutamate (R02283, EC 2.6.1.11). Catalysed by acetylornithine/N-succinyldiaminopimelate aminotransferase: FGM00_00490, FGM00_10555.
Step 5: N-Acetylornithine + Carbamoyl phosphate <=> N-Acetyl-L-citrulline. Reaction R07245. No gene is listed for this step.
Step 6: N-Acetyl-L-citrulline <=> L-Citrulline. N-Acetyl-L-citrulline + H2O <=> Acetate + L-Citrulline (R09107, EC 3.5.1.16). Catalysed by acetylornithine deacetylase: FGM00_00465.
Step 7: L-Citrulline + L-Aspartate <=> N-(L-Arginino)succinate. ATP + L-Citrulline + L-Aspartate <=> AMP + Diphosphate + N-(L-Arginino)succinate (R01954, EC 6.3.4.5). Catalysed by argininosuccinate synthase: argG (FGM00_00505).
Step 8: N-(L-Arginino)succinate <=> L-Arginine + Fumarate. N-(L-Arginino)succinate <=> Fumarate + L-Arginine (R01086, EC 4.3.2.1). Catalysed by argininosuccinate lyase: argH (FGM00_00460).

[Reaction sequence 57 (genes listed for only part of it)]
Step 1: GTP <=> Formamidopyrimidine nucleoside triphosphate. Reaction R00428 (folE), as in step 1 of reaction sequence 44.
Step 2: Formamidopyrimidine nucleoside triphosphate <=> 2,5-Diaminopyrimidine nucleoside triphosphate. Reaction R05046 (folE), as in step 2 of reaction sequence 44.
Step 3: 2,5-Diaminopyrimidine nucleoside triphosphate <=> 2,5-Diamino-6-(5'-triphosphoryl-3',4'-trihydroxy-2'-oxopentyl)-amino-4-oxopyrimidine. Reaction R05048 (folE), as in step 3 of reaction sequence 44.
Step 4: 2,5-Diamino-6-(5'-triphosphoryl-3',4'-trihydroxy-2'-oxopentyl)-amino-4-oxopyrimidine <=> 7,8-Dihydroneopterin 3'-triphosphate. Reaction R04639 (folE), as in step 4 of reaction sequence 44.
Step 5: 7,8-Dihydroneopterin 3'-triphosphate <=> 6-Carboxy-5,6,7,8-tetrahydropterin. 7,8-Dihydroneopterin 3'-triphosphate + H2O <=> 6-Carboxy-5,6,7,8-tetrahydropterin + Acetaldehyde + Triphosphate (R09959, EC 4.1.2.50). Catalysed by 6-pyruvoyltetrahydropterin/6-carboxytetrahydropterin synthase: FGM00_03640, FGM00_18620.
Step 6: 6-Carboxy-5,6,7,8-tetrahydropterin <=> 7-Carboxy-7-carbaguanine. 6-Carboxy-5,6,7,8-tetrahydropterin <=> 7-Carboxy-7-carbaguanine + Ammonia (R10002, EC 4.3.99.3). Catalysed by 7-carboxy-7-deazaguanine synthase: FGM00_13115.
Step 7: 7-Carboxy-7-carbaguanine <=> 7-Cyano-7-carbaguanine. Reaction R09978. No gene is listed for this step.
Step 8: 7-Cyano-7-carbaguanine <=> 7-Aminomethyl-7-carbaguanine. Reaction R07605. No gene is listed for this step.

[Reaction sequence 58 (genes listed for only part of it)]
Step 1: Phosphoenolpyruvate + D-Erythrose 4-phosphate <=> 2-Dehydro-3-deoxy-D-arabino-heptonate 7-phosphate. Reaction R01826. No gene is listed for this step.
Step 2: 2-Dehydro-3-deoxy-D-arabino-heptonate 7-phosphate <=> 3-Dehydroquinate. 2-Dehydro-3-deoxy-D-arabino-heptonate 7-phosphate <=> 3-Dehydroquinate + Orthophosphate (R03083, EC 4.2.3.4). Catalysed by 3-dehydroquinate synthase: aroB (FGM00_06680).
Step 3: 3-Dehydroquinate <=> 3-Dehydroshikimate. 3-Dehydroquinate <=> 3-Dehydroshikimate + H2O (R03084, EC 4.2.1.10). Catalysed by 3-dehydroquinate dehydratase II: aroQ (FGM00_04115).
Step 4: 3-Dehydroshikimate <=> Shikimate. Reaction R02413. No gene is listed for this step.
Step 5: Shikimate <=> Shikimate 3-phosphate. ATP + Shikimate <=> ADP + Shikimate 3-phosphate (R02412, EC 2.7.1.71). Catalysed by shikimate kinase: FGM00_10825.
Step 6: Shikimate 3-phosphate <=> 5-O-(1-Carboxyvinyl)-3-phosphoshikimate. Phosphoenolpyruvate + Shikimate 3-phosphate <=> Orthophosphate + 5-O-(1-Carboxyvinyl)-3-phosphoshikimate (R03460, EC 2.5.1.19). Catalysed by 3-phosphoshikimate 1-carboxyvinyltransferase: FGM00_02405.
Step 7: 5-O-(1-Carboxyvinyl)-3-phosphoshikimate <=> Chorismate. 5-O-(1-Carboxyvinyl)-3-phosphoshikimate <=> Chorismate + Orthophosphate (R01714, EC 4.2.3.5). Catalysed by chorismate synthase: aroC (FGM00_07715).

[Reaction sequence 59 (genes listed for only part of it)]
Step 1: UDP <=> dUDP. Reaction R02018 (FGM00_16355, FGM00_16350), as in step 7 of reaction sequence 10.
Step 2: dUDP <=> dUTP. Reaction R02331 (FGM00_10335), as in step 8 of reaction sequence 10.
Step 3: dUTP <=> dUMP. dUTP + H2O <=> dUMP + Diphosphate (R02100, EC 3.6.1.23). Catalysed by dUTP diphosphatase: FGM00_17465.
Step 4: dUMP <=> dTMP. dUMP + 5,10-Methylenetetrahydrofolate <=> Dihydrofolate + dTMP (R02101, EC 2.1.1.45). Catalysed by thymidylate synthase: FGM00_01995.
Step 5: dTMP <=> dTDP. Reaction R02094. No gene is listed for this step.
Step 6: dTDP <=> dTTP. ATP + dTDP <=> ADP + dTTP (R02093, EC 2.7.4.6). Catalysed by nucleoside-diphosphate kinase: FGM00_10335.

[Reaction sequence 60 (genes listed for only part of it)]
Step 1: D-Glucuronate <=> D-Fructuronate (R01482, EC 5.3.1.12). Catalysed by glucuronate isomerase: uxaC (FGM00_18155).
Step 2: D-Fructuronate <=> D-Mannonate. Reaction R02454. No gene is listed for this step.
Step 3: D-Mannonate <=> 2-Dehydro-3-deoxy-D-gluconate. D-Mannonate <=> 2-Dehydro-3-deoxy-D-gluconate + H2O (R05606, EC 4.2.1.8). Catalysed by mannonate dehydratase: uxuA (FGM00_18195).
Step 4: 2-Dehydro-3-deoxy-D-gluconate <=> 2-Dehydro-3-deoxy-6-phospho-D-gluconate. ATP + 2-Dehydro-3-deoxy-D-gluconate <=> ADP + 2-Dehydro-3-deoxy-6-phospho-D-gluconate (R01541, EC 2.7.1.45). Catalysed by 2-dehydro-3-deoxygluconokinase: FGM00_07260, FGM00_07330.
Step 5: 2-Dehydro-3-deoxy-6-phospho-D-gluconate <=> Pyruvate + D-Glyceraldehyde 3-phosphate. 2-Dehydro-3-deoxy-6-phospho-D-gluconate <=> D-Glyceraldehyde 3-phosphate + Pyruvate (R05605, EC 4.1.2.14). Catalysed by 2-dehydro-3-deoxyphosphogluconate aldolase / (4S)-4-hydroxy-2-oxoglutarate aldolase: FGM00_07335, FGM00_18150.

[Reaction sequence 61 (genes listed for only part of it)]
Step 1: L-Tyrosine <=> 3-(4-Hydroxyphenyl)pyruvate. L-Tyrosine + 2-Oxoglutarate <=> 3-(4-Hydroxyphenyl)pyruvate + L-Glutamate (R00734, EC 2.6.1.1, 2.6.1.9). Catalysed by aspartate aminotransferase: FGM00_02895, FGM00_03165; histidinol-phosphate aminotransferase: hisC, FGM00_08220.
Step 2: 3-(4-Hydroxyphenyl)pyruvate <=> Homogentisate. 3-(4-Hydroxyphenyl)pyruvate + Oxygen <=> Homogentisate + CO2 (R02521, EC 1.13.11.27). Catalysed by 4-hydroxyphenylpyruvate dioxygenase: hppD (FGM00_19130).
Step 3: Homogentisate <=> 4-Maleylacetoacetate. Homogentisate + Oxygen <=> 4-Maleylacetoacetate (R02519, EC 1.13.11.5). Catalysed by homogentisate 1,2-dioxygenase: FGM00_13965.
Step 4: 4-Maleylacetoacetate <=> 4-Fumarylacetoacetate. Reaction R03181. No gene is listed for this step.
Step 5: 4-Fumarylacetoacetate <=> Acetoacetate + Fumarate. Acetoacetate + Fumarate <=> 4-Fumarylacetoacetate + H2O (R01364, EC 3.7.1.2). Catalysed by fumarylacetoacetase: fahA (FGM00_13970).

[Reaction sequence 62 (genes listed for only part of it)]
Step 1: L-Valine <=> 3-Methyl-2-oxobutanoic acid. Reaction R01214 (FGM00_06190, FGM00_12200), as in step 5 of reaction sequence 4.
Step 2: 3-Methyl-2-oxobutanoic acid <=> 2-Dehydropantoate. 5,10-Methylenetetrahydrofolate + 3-Methyl-2-oxobutanoic acid + H2O <=> Tetrahydrofolate + 2-Dehydropantoate (R01226, EC 2.1.2.11). Catalysed by 3-methyl-2-oxobutanoate hydroxymethyltransferase: panB (FGM00_08820).
Step 3: 2-Dehydropantoate <=> (R)-Pantoate. Reaction R02472. No gene is listed for this step.
Step 4: New starting compound: L-Aspartate <=> beta-Alanine. L-Aspartate <=> beta-Alanine + CO2 (R00489, EC 4.1.1.11). Catalysed by aspartate 1-decarboxylase: FGM00_19280.
Step 5: (R)-Pantoate + beta-Alanine <=> Pantothenate. ATP + (R)-Pantoate + beta-Alanine <=> AMP + Diphosphate + Pantothenate (R02473, EC 6.3.2.1). Catalysed by pantoate--beta-alanine ligase: FGM00_19285.

[Reaction sequence 63 (genes listed for only part of it)]
Step 1: Acetyl-CoA <=> Acetoacetyl-CoA. Reaction R00238 (FGM00_04565, FGM00_09825), as in step 28 of reaction sequence 43.
Step 2: Acetoacetyl-CoA + Acetyl-CoA <=> (S)-3-Hydroxy-3-methylglutaryl-CoA. Reaction R01978. No gene is listed for this step.
Step 3: (S)-3-Hydroxy-3-methylglutaryl-CoA <=> (R)-Mevalonate. Reaction R02082. No gene is listed for this step.
Step 4: (R)-Mevalonate <=> (R)-5-Phosphomevalonate. ATP + (R)-Mevalonate <=> ADP + (R)-5-Phosphomevalonate (R02245, EC 2.7.1.36). Catalysed by mevalonate kinase: FGM00_00405.
Step 5: (R)-5-Phosphomevalonate <=> (R)-5-Diphosphomevalonate. Reaction R03245. No gene is listed for this step.
Step 6: (R)-5-Diphosphomevalonate <=> Isopentenyl diphosphate. ATP + (R)-5-Diphosphomevalonate <=> ADP + Orthophosphate + Isopentenyl diphosphate + CO2 (R01121, EC 4.1.1.33). Catalysed by diphosphomevalonate decarboxylase: FGM00_00395.
Step 7: Isopentenyl diphosphate <=> Dimethylallyl diphosphate (R01123, EC 5.3.3.2). Catalysed by isopentenyl-diphosphate Delta-isomerase: FGM00_03635.

[Reaction sequence 64 (genes listed for only part of it)]
Step 1: GTP <=> (8S)-3',8-Cyclo-7,8-dihydroguanosine 5'-triphosphate. GTP + S-Adenosyl-L-methionine + Reduced acceptor <=> (8S)-3',8-Cyclo-7,8-dihydroguanosine 5'-triphosphate + 5'-Deoxyadenosine + L-Methionine + Acceptor (R09394, EC 4.1.99.22). Catalysed by GTP 3',8-cyclase: moaA (FGM00_10445).
Step 2: (8S)-3',8-Cyclo-7,8-dihydroguanosine 5'-triphosphate <=> Precursor Z. (8S)-3',8-Cyclo-7,8-dihydroguanosine 5'-triphosphate + H2O <=> Precursor Z + Diphosphate (R11372, EC 4.6.1.17). Catalysed by cyclic pyranopterin monophosphate synthase: FGM00_10485, moaC (FGM00_10490).
Step 3: Precursor Z <=> Molybdopterin. Precursor Z + 2 Thiocarboxy-[sulfur-carrier protein] <=> Molybdopterin + 2 Sulfur-carrier protein (R09395, EC 2.8.1.12). Catalysed by molybdopterin synthase catalytic subunit: FGM00_10495.
Step 4: Molybdopterin <=> Adenylated molybdopterin. Reaction R09726. No gene is listed for this step.
Step 5: Adenylated molybdopterin <=> Molybdoenzyme molybdenum cofactor. Adenylated molybdopterin + Molybdate <=> Molybdoenzyme molybdenum cofactor + AMP + H2O (R09735, EC 2.10.1.1). Catalysed by molybdopterin molybdotransferase: FGM00_10450.

[Reaction sequence 65 (genes listed for only part of it)]
Step 1: D-Fructose 6-phosphate <=> D-Glucosamine 6-phosphate. L-Glutamine + D-Fructose 6-phosphate <=> L-Glutamate + D-Glucosamine 6-phosphate (R00768, EC 2.6.1.16). Catalysed by glutamine---fructose-6-phosphate transaminase (isomerizing): glmS (FGM00_19300).
Step 2: D-Glucosamine 6-phosphate <=> alpha-D-Glucosamine 1-phosphate. Reaction R02060. No gene is listed for this step.
Step 3: alpha-D-Glucosamine 1-phosphate <=> N-Acetyl-alpha-D-glucosamine 1-phosphate. Reaction R05332. No gene is listed for this step.
Step 4: N-Acetyl-alpha-D-glucosamine 1-phosphate <=> UDP-N-acetyl-alpha-D-glucosamine. Reaction R00416. No gene is listed for this step.
Step 5: UDP-N-acetyl-alpha-D-glucosamine <=> UDP-N-acetyl-3-(1-carboxyvinyl)-D-glucosamine. Phosphoenolpyruvate + UDP-N-acetyl-alpha-D-glucosamine <=> UDP-N-acetyl-3-(1-carboxyvinyl)-D-glucosamine + Orthophosphate (R00660, EC 2.5.1.7). Catalysed by UDP-N-acetylglucosamine 1-carboxyvinyltransferase: murA (FGM00_06230).
Step 6: UDP-N-acetyl-3-(1-carboxyvinyl)-D-glucosamine <=> UDP-N-acetylmuramate. UDP-N-acetylmuramate + NAD+ <=> UDP-N-acetyl-3-(1-carboxyvinyl)-D-glucosamine + NADH + H+ (R03191, EC 1.3.1.98). Catalysed by UDP-N-acetylmuramate dehydrogenase: murB (FGM00_03160). Alternatively: UDP-N-acetylmuramate + NADP+ <=> UDP-N-acetyl-3-(1-carboxyvinyl)-D-glucosamine + NADPH + H+ (R03192, EC 1.3.1.98). Catalysed by UDP-N-acetylmuramate dehydrogenase: murB.

[Reaction sequence 66]
Step 1: Chorismate <=> Prephenate (R01715, EC 5.4.99.5). Catalysed by chorismate mutase: FGM00_02375.
Step 2: Prephenate <=> Phenylpyruvate. Prephenate <=> Phenylpyruvate + H2O + CO2 (R01373, EC 4.2.1.51). Catalysed by prephenate dehydratase: FGM00_02360.
Step 3: Phenylpyruvate <=> L-Phenylalanine. L-Phenylalanine + 2-Oxoglutarate <=> Phenylpyruvate + L-Glutamate (R00694, EC 2.6.1.1, 2.6.1.9). Catalysed by aspartate aminotransferase: FGM00_02895, FGM00_03165; histidinol-phosphate aminotransferase: hisC, FGM00_08220.

[Reaction sequence 67 (genes listed for only part of it)]
Step 1: Tetrahydrofolate <=> 5,10-Methylenetetrahydrofolate. 5,10-Methylenetetrahydrofolate + Glycine + H2O <=> Tetrahydrofolate + L-Serine (R00945, EC 2.1.2.1). Catalysed by glycine hydroxymethyltransferase: FGM00_08970.
Step 2: 5,10-Methylenetetrahydrofolate <=> 5,10-Methenyltetrahydrofolate. 5,10-Methylenetetrahydrofolate + NADP+ <=> 5,10-Methenyltetrahydrofolate + NADPH (R01220, EC 1.5.1.5). Catalysed by methylenetetrahydrofolate dehydrogenase (NADP+) / methenyltetrahydrofolate cyclohydrolase: FGM00_13240.
Step 3: 5,10-Methenyltetrahydrofolate <=> 10-Formyltetrahydrofolate. 5,10-Methenyltetrahydrofolate + H2O <=> 10-Formyltetrahydrofolate + H+ (R01655, EC 3.5.4.9). Catalysed by methylenetetrahydrofolate dehydrogenase (NADP+) / methenyltetrahydrofolate cyclohydrolase: FGM00_13240.
Step 4: 10-Formyltetrahydrofolate <=> Tetrahydrofolate. Reaction R00943. No gene is listed for this step.

[Reaction sequence 68]
Step 1: Propanoyl-CoA <=> (S)-Methylmalonyl-CoA. ATP + Propanoyl-CoA + HCO3- <=> ADP + Orthophosphate + (S)-Methylmalonyl-CoA (R01859, EC 6.4.1.3). Catalysed by propionyl-CoA carboxylase beta subunit: FGM00_00630.
Step 2: (S)-Methylmalonyl-CoA <=> (R)-Methylmalonyl-CoA. (R)-Methylmalonyl-CoA <=> (S)-Methylmalonyl-CoA (R02765, EC 5.1.99.1). Catalysed by methylmalonyl-CoA/ethylmalonyl-CoA epimerase: mce (FGM00_18065).
Step 3: (R)-Methylmalonyl-CoA <=> Succinyl-CoA (R00833, EC 5.4.99.2). Catalysed by methylmalonyl-CoA mutase: FGM00_00635, scpA (FGM00_00640).

[Reaction sequence 69 (genes listed for only part of it)]
Step 1: D-Galactose <=> alpha-D-Galactose (R10619, EC 5.1.3.3). Catalysed by aldose 1-epimerase: FGM00_11745, FGM00_14830.
Step 2: alpha-D-Galactose <=> alpha-D-Galactose 1-phosphate. ATP + alpha-D-Galactose <=> ADP + alpha-D-Galactose 1-phosphate (R01092, EC 2.7.1.6). Catalysed by galactokinase: galK (FGM00_05550).
Step 3: alpha-D-Galactose 1-phosphate + UDP-glucose <=> UDP-alpha-D-galactose + D-Glucose 1-phosphate. Reaction R00955. No gene is listed for this step.
Step 4: UDP-alpha-D-galactose <=> UDP-glucose. UDP-glucose <=> UDP-alpha-D-galactose (R00291, EC 5.1.3.2). Catalysed by UDP-glucose 4-epimerase: galE (FGM00_14595).

[Reaction sequence 70 (genes listed for only part of it)]
Step 1: Hydroxyproline <=> cis-4-Hydroxy-D-proline (R03296, EC 5.1.1.8). Catalysed by 4-hydroxyproline epimerase: FGM00_06455.
Step 2: cis-4-Hydroxy-D-proline <=> 1-Pyrroline-4-hydroxy-2-carboxylate. Reaction R11428. No gene is listed for this step.
Step 3: 1-Pyrroline-4-hydroxy-2-carboxylate <=> 2,5-Dioxopentanoate. 1-Pyrroline-4-hydroxy-2-carboxylate + H2O <=> 2,5-Dioxopentanoate + Ammonia (R02280, EC 3.5.4.22). Catalysed by 1-pyrroline-4-hydroxy-2-carboxylate deaminase: FGM00_06435.
Step 4: 2,5-Dioxopentanoate <=> 2-Oxoglutarate. 2,5-Dioxopentanoate + NADP+ + H2O <=> 2-Oxoglutarate + NADPH + H+ (R00264, EC 1.2.1.26). Catalysed by 2,5-dioxopentanoate dehydrogenase: FGM00_06445.

[Reaction sequence 71 (genes listed for only part of it)]
Step 1: GMP <=> Guanosine. GMP + H2O <=> Guanosine + Orthophosphate (R01227, EC 3.1.3.5). Catalysed by 5'-nucleotidase: FGM00_09130; 5'/3'-nucleotidase: surE (FGM00_00785).
Step 2: Guanosine <=> Guanine. Guanosine + Orthophosphate <=> Guanine + alpha-D-Ribose 1-phosphate (R02147, EC 2.4.2.1). Catalysed by purine-nucleoside phosphorylase: FGM00_00650.
Step 3: Guanine <=> Xanthine. Guanine + H2O <=> Xanthine + Ammonia (R01676, EC 3.5.4.3). Catalysed by guanine deaminase: FGM00_18350.
Step 4: Xanthine <=> Urate. Reaction R02103 or R02107. No gene is listed for this step.

[Reaction sequence 72]
Step 1: 3-Phospho-D-glycerate <=> 3-Phosphonooxypyruvate. 3-Phospho-D-glycerate + NAD+ <=> 3-Phosphonooxypyruvate + NADH + H+ (R01513, EC 1.1.1.95). Catalysed by D-3-phosphoglycerate dehydrogenase / 2-oxoglutarate reductase: FGM00_06575, FGM00_08115, serA (FGM00_09400), FGM00_15215.
Step 2: 3-Phosphonooxypyruvate <=> O-Phospho-L-serine. O-Phospho-L-serine + 2-Oxoglutarate <=> 3-Phosphonooxypyruvate + L-Glutamate (R04173, EC 2.6.1.52). Catalysed by phosphoserine aminotransferase: serC (FGM00_06580).

Name of this pathway: Metabolic pathways - Aggregatimonas sangjinii
KEGG pathway asag01100
